# Microbial metabolism in diverse environments - Pseudomonas tohonis (part 2 of 3)
KEGG pathway ptw01120
Organism: Pseudomonas tohonis (Prokaryotes > Bacteria > other Gammaproteobacteria > Pseudomonas)
The steps and any description are KEGG's general ones. This genome's genes are matched to them by orthology.

Formaldehyde assimilation, serine pathway (module M00346, partly present):
(5) 2-Phospho-D-glycerate <=> Phosphoenolpyruvate. 2-Phospho-D-glycerate <=> Phosphoenolpyruvate + H2O (R00658, EC 4.2.1.11). Catalysed by enolase 1/2/3: eno (TUM18999_46070).
(6) Phosphoenolpyruvate <=> Oxaloacetate. Reaction R00345 (ppc), as in step 3 of module M00173.
(7) Oxaloacetate <=> (S)-Malate. Reaction R00342. No gene is listed for this step.
(8) (S)-Malate <=> L-Malyl-CoA. Reaction R01256. No gene is listed for this step.
(9) L-Malyl-CoA <=> Glyoxylate. Reaction R00473. No gene is listed for this step.
(10) Glyoxylate <=> Glycine. Reaction R00588. No gene is listed for this step.

Ectoine biosynthesis, aspartate => ectoine (module M00033, partly present):
(1) L-Aspartate <=> 4-Phospho-L-aspartate. ATP + L-Aspartate <=> ADP + 4-Phospho-L-aspartate (R00480, EC 2.7.2.4). Catalysed by aspartate kinase: TUM18999_42500.
(2) 4-Phospho-L-aspartate <=> L-Aspartate 4-semialdehyde. L-Aspartate 4-semialdehyde + Orthophosphate + NADP+ <=> 4-Phospho-L-aspartate + NADPH + H+ (R02291, EC 1.2.1.11). Catalysed by aspartate-semialdehyde dehydrogenase: asd (TUM18999_17060).
(3) L-Aspartate 4-semialdehyde <=> L-2,4-Diaminobutanoate. L-Glutamate + L-Aspartate 4-semialdehyde <=> 2-Oxoglutarate + L-2,4-Diaminobutanoate (R06977, EC 2.6.1.76). Catalysed by diaminobutyrate-2-oxoglutarate transaminase: pvdH (TUM18999_27540).
(4) L-2,4-Diaminobutanoate <=> N(gamma)-Acetyldiaminobutyrate. Reaction R06978. No gene is listed for this step.
(5) N(gamma)-Acetyldiaminobutyrate <=> Ectoine. Reaction R06979. No gene is listed for this step.

Assimilatory nitrate reduction, nitrate => ammonia (module M00531, partly present):
(1) Nitrate <=> Nitrite. Nitrite + Acceptor + H2O <=> Nitrate + Reduced acceptor (R00798, EC 1.7.99.-). Catalysed by assimilatory nitrate reductase catalytic subunit: TUM18999_19840.
(2) Nitrite <=> Ammonia. Ammonia + 3 NAD+ + 2 H2O <=> Nitrite + 3 NADH + 3 H+ (R00787, EC 1.7.1.15, 1.7.1.4). Catalysed by nitrite reductase (NADH) large subunit: nirB (TUM18999_24540); nitrite reductase (NADH) small subunit: TUM18999_24530; nitrite reductase [NAD(P)H] large subunit: TUM18999_19850. Alternatively: Ammonia + 3 NADP+ + 2 H2O <=> Nitrite + 3 NADPH + 3 H+ (R00789, EC 1.7.1.4). Catalysed by nitrite reductase [NAD(P)H] large subunit: TUM18999_19850.

Further reactions:
* Acetyl-CoA <=> Malonyl-CoA. ATP + Acetyl-CoA + HCO3- <=> ADP + Orthophosphate + Malonyl-CoA (R00742, EC 6.4.1.2). Catalysed by acetyl-CoA carboxylase, biotin carboxylase subunit: accC (TUM18999_54110); acetyl-CoA carboxylase carboxyl transferase subunit alpha: accA (TUM18999_46110); acetyl-CoA carboxylase carboxyl transferase subunit beta: accD (TUM18999_17120); acetyl-CoA carboxylase biotin carboxyl carrier protein: accB (TUM18999_54100).
* 3-Hydroxypropionyl-CoA <=> Propenoyl-CoA. 3-Hydroxypropionyl-CoA <=> Propenoyl-CoA + H2O (R03045, EC 4.2.1.17). Catalysed by enoyl-CoA hydratase: paaF, TUM18999_48240; 3-hydroxyacyl-CoA dehydrogenase / enoyl-CoA hydratase / 3-hydroxybutyryl-CoA epimerase: TUM18999_23600; 3-hydroxyacyl-CoA dehydrogenase / enoyl-CoA hydratase / 3-hydroxybutyryl-CoA epimerase / enoyl-CoA isomerase: fadB.
* Propenoyl-CoA <=> Propanoyl-CoA. Propanoyl-CoA + NADP+ <=> Propenoyl-CoA + NADPH + H+ (R00919, EC 1.3.1.-). Catalysed by acrylyl-CoA reductase (NADPH): TUM18999_27240.
* 2-Hydroxymuconate <=> gamma-Oxalocrotonate (R03966, EC 5.3.2.6). Catalysed by 4-oxalocrotonate tautomerase: TUM18999_31760.
* 2-Hydroxy-5-methyl-cis,cis-muconate <=> 2-Oxo-5-methyl-cis-muconate (R05389, EC 5.3.2.6). Catalysed by 4-oxalocrotonate tautomerase: TUM18999_31760.
* (R)-3-Hydroxybutanoyl-CoA <=> Crotonoyl-CoA. (R)-3-Hydroxybutanoyl-CoA <=> Crotonoyl-CoA + H2O (R03027, EC 4.2.1.55). Catalysed by 3-hydroxybutyryl-CoA dehydratase: TUM18999_15250.
* Oxaloacetate + Acetyl-CoA <=> Citrate. Citrate + CoA <=> Acetyl-CoA + H2O + Oxaloacetate (R00351, EC 2.3.3.1, 2.3.3.5). Catalysed by citrate synthase: TUM18999_22400; 2-methylcitrate synthase: prpC.
* Isocitrate <=> Oxalosuccinate. Isocitrate + NADP+ <=> Oxalosuccinate + NADPH + H+ (R01899, EC 1.1.1.42). Catalysed by isocitrate dehydrogenase: icd.
* Oxalosuccinate <=> 2-Oxoglutarate. Oxalosuccinate <=> 2-Oxoglutarate + CO2 (R00268, EC 1.1.1.42). Catalysed by isocitrate dehydrogenase: icd.
* 2-Oxoglutarate <=> L-Glutamate. L-Glutamate + NADP+ + H2O <=> 2-Oxoglutarate + Ammonia + NADPH + H+ (R00248, EC 1.4.1.13, 1.4.1.4). Catalysed by glutamate dehydrogenase (NADP+): gdhA (TUM18999_11420); glutamate synthase (NADPH) large chain: gltB (TUM18999_56060); glutamate synthase (NADPH) small chain: gltD (TUM18999_56050).
* L-Lysine <=> D-Lysine (R00460, EC 5.1.1.10). Catalysed by amino-acid racemase: TUM18999_55740; amino-acid racemase: alr-3 (TUM18999_37360).
* Delta1-Piperideine-2-carboxylate <=> L-Pipecolate. L-Pipecolate + NADP+ <=> Delta1-Piperideine-2-carboxylate + NADPH + H+ (R02203, EC 1.5.1.21). Catalysed by delta1-piperideine-2-carboxylate reductase: TUM18999_27440.
* L-Pipecolate <=> (S)-2,3,4,5-Tetrahydropyridine-2-carboxylate. (S)-2,3,4,5-Tetrahydropyridine-2-carboxylate <=> L-Pipecolate (R08414). Catalysed by L-pipecolate oxidase: TUM18999_54650.
* L-2-Aminoadipate 6-semialdehyde <=> L-2-Aminoadipate (R13037). Catalysed by L-aminoadipate-semialdehyde dehydrogenase: TUM18999_54660.
* trans-3-Hydroxycinnamate <=> trans-2,3-Dihydroxycinnamate. trans-3-Hydroxycinnamate + Oxygen + NADH + H+ <=> trans-2,3-Dihydroxycinnamate + H2O + NAD+ (R06787, EC 1.14.13.127). Catalysed by 3-(3-hydroxy-phenyl)propionate hydroxylase: TUM18999_28400, mhpA (TUM18999_28470).
* Acetate <=> Acetyl-CoA. ATP + Acetate + CoA <=> AMP + Diphosphate + Acetyl-CoA (R00235, EC 6.2.1.1). Catalysed by acetyl-CoA synthetase: TUM18999_29230, acsA1 (TUM18999_42680), acsA2 (TUM18999_52580).
* 10-Formyltetrahydrofolate <=> 5,10-Methenyltetrahydrofolate. 5,10-Methenyltetrahydrofolate + H2O <=> 10-Formyltetrahydrofolate + H+ (R01655, EC 3.5.4.9). Catalysed by methylenetetrahydrofolate dehydrogenase (NADP+) / methenyltetrahydrofolate cyclohydrolase: folD (TUM18999_20170).
* 5,10-Methenyltetrahydrofolate <=> 5,10-Methylenetetrahydrofolate. 5,10-Methylenetetrahydrofolate + NADP+ <=> 5,10-Methenyltetrahydrofolate + NADPH (R01220, EC 1.5.1.5). Catalysed by methylenetetrahydrofolate dehydrogenase (NADP+) / methenyltetrahydrofolate cyclohydrolase: folD.
* 5,10-Methylenetetrahydrofolate <=> 5-Methyltetrahydrofolate. 5-Methyltetrahydrofolate + NAD+ <=> 5,10-Methylenetetrahydrofolate + NADH + H+ (R07168, EC 1.5.1.54). Catalysed by methylenetetrahydrofolate reductase (NADH): metF (TUM18999_05680).
* 5-Aminopentanal <=> 5-Aminopentanoate. 5-Aminopentanal + NAD+ + H2O <=> 5-Aminopentanoate + NADH + H+ (R12215, EC 1.2.1.19). Catalysed by aminobutyraldehyde dehydrogenase: TUM18999_47620, prr (TUM18999_47670).
* 2-Dehydro-3-deoxy-D-gluconate <=> 2-Dehydro-3-deoxy-6-phospho-D-gluconate. ATP + 2-Dehydro-3-deoxy-D-gluconate <=> ADP + 2-Dehydro-3-deoxy-6-phospho-D-gluconate (R01541, EC 2.7.1.45). Catalysed by 2-dehydro-3-deoxygluconokinase: TUM18999_23610.
* 3-Oxopropanoate <=> Acetyl-CoA. 3-Oxopropanoate + CoA + NAD+ <=> Acetyl-CoA + CO2 + NADH + H+ (R00705, EC 1.2.1.18, 1.2.1.27). Catalysed by malonate-semialdehyde dehydrogenase (acetylating) / methylmalonate-semialdehyde dehydrogenase: TUM18999_44140, TUM18999_53350.
* 3-Oxopropanoate <=> Acetyl-CoA. 3-Oxopropanoate + CoA + NADP+ <=> Acetyl-CoA + CO2 + NADPH + H+ (R00706, EC 1.2.1.18). Catalysed by malonate-semialdehyde dehydrogenase (acetylating) / methylmalonate-semialdehyde dehydrogenase: TUM18999_44140, TUM18999_53350.
* Oxaloacetate <=> Phosphoenolpyruvate. ATP + Oxaloacetate <=> ADP + Phosphoenolpyruvate + CO2 (R00341, EC 4.1.1.49). Catalysed by phosphoenolpyruvate carboxykinase (ATP): pckA (TUM18999_58160).
* (S)-Malate <=> Pyruvate + CO2. (S)-Malate + NADP+ <=> Pyruvate + CO2 + NADPH + H+ (R00216, EC 1.1.1.40). Catalysed by malate dehydrogenase (oxaloacetate-decarboxylating)(NADP+): TUM18999_56160.
* 3-(Methylthio)propanoyl-CoA <=> 3-(Methylthio)acryloyl-CoA. 3-(Methylthio)propanoyl-CoA + Acceptor <=> 3-(Methylthio)acryloyl-CoA + Reduced acceptor (R11130, EC 1.3.99.41). Catalysed by 3-(methylsulfanyl)propanoyl-CoA dehydrogenase: TUM18999_06870, TUM18999_06890, TUM18999_06900, TUM18999_41150, TUM18999_58110.
* Nitrite <=> Nitric oxide. Nitric oxide + H2O + Ferricytochrome c <=> Nitrite + Ferrocytochrome c + H+ (R00783, EC 1.7.2.1). Catalysed by nitrite reductase (NO-forming): TUM18999_14490.
* Nitrite <=> Nitric oxide. Nitric oxide + H2O + Oxidized azurin <=> Nitrite + Reduced azurin + H+ (R00785, EC 1.7.2.1). Catalysed by nitrite reductase (NO-forming): TUM18999_14490.
* Thiosulfate <=> Sulfate. Thiosulfate + 5 H2O + 8 Ferricytochrome c <=> 2 Sulfate + 8 Ferrocytochrome c + 10 H+ (R10151). Catalysed by sulfur-oxidizing protein SoxY: TUM18999_41920.
* Acetaldehyde <=> Acetate. Acetaldehyde + NADP+ + H2O <=> Acetate + NADPH + H+ (R00711, EC 1.2.1.-). Catalysed by aldehyde dehydrogenase: TUM18999_09380, exaC (TUM18999_41860).
* Glycolaldehyde <=> Glycolate. Glycolaldehyde + NAD+ + H2O <=> Glycolate + NADH + H+ (R01333, EC 1.2.1.21). Catalysed by lactaldehyde dehydrogenase / glycolaldehyde dehydrogenase: TUM18999_41840.
* Glycolate <=> Glyoxylate. Glycolate + NAD+ <=> Glyoxylate + NADH + H+ (R00717, EC 1.1.1.29). Catalysed by glycerate dehydrogenase: hprA.
* Succinate <=> Succinyl-CoA. Succinyl-CoA + Acetate <=> Acetyl-CoA + Succinate (R10343, EC 2.8.3.18). Catalysed by succinyl-CoA:acetate CoA-transferase: TUM18999_60250.
* Fumarate + Acetoacetate <=> 4-Fumarylacetoacetate. Acetoacetate + Fumarate <=> 4-Fumarylacetoacetate + H2O (R01364, EC 3.7.1.2). Catalysed by fumarylacetoacetase: fahA (TUM18999_36990).
* (S)-Malate <=> Glyoxylate. (S)-Malate + CoA <=> Acetyl-CoA + H2O + Glyoxylate (R00472, EC 2.3.3.9). Catalysed by malate synthase: glcB (TUM18999_06720).
* Pyruvate <=> Phosphoenolpyruvate. ATP + Pyruvate <=> ADP + Phosphoenolpyruvate (R00200, EC 2.7.1.40). Catalysed by pyruvate kinase: pykA (TUM18999_14210), pykF (TUM18999_38770).
* Phosphonoacetaldehyde <=> Acetaldehyde. Phosphonoacetaldehyde + H2O <=> Acetaldehyde + Orthophosphate (R00747, EC 3.11.1.1). Catalysed by phosphonoacetaldehyde hydrolase: phnX_1 (TUM18999_09400), phnX_2 (TUM18999_30500).
* Pyruvate <=> Acetyl-CoA. Pyruvate + CoA + NAD+ <=> Acetyl-CoA + CO2 + NADH + H+ (R00209, EC 1.2.1.104). Catalysed by pyruvate dehydrogenase E1 component: TUM18999_55630; dihydrolipoyl dehydrogenase: lpdG (TUM18999_22470), lpd3 (TUM18999_33210); pyruvate dehydrogenase E2 component (dihydrolipoyllysine-residue acetyltransferase): TUM18999_25120, aceF (TUM18999_55640).
* Pyruvate + Succinate semialdehyde <=> 2,4-Dihydroxyhept-2-enedioate. Succinate semialdehyde + Pyruvate <=> 2,4-Dihydroxyhept-2-enedioate (R01647, EC 4.1.2.52). Catalysed by 4-hydroxy-2-oxoheptanedioate aldolase: TUM18999_28780.
* Succinate semialdehyde <=> Succinate. Succinate semialdehyde + NAD+ + H2O <=> Succinate + NADH + H+ (R00713, EC 1.2.1.16). Catalysed by succinate-semialdehyde dehydrogenase / glutarate-semialdehyde dehydrogenase: davD_1, davD_2.
* Succinate semialdehyde <=> Succinate. Succinate semialdehyde + NADP+ + H2O <=> Succinate + NADPH + H+ (R00714, EC 1.2.1.16, 1.2.1.79). Catalysed by succinate-semialdehyde dehydrogenase / glutarate-semialdehyde dehydrogenase: davD_1, davD_2.
* (S)-3-Hydroxybutanoyl-CoA <=> Acetoacetyl-CoA. (S)-3-Hydroxybutanoyl-CoA + NADP+ <=> Acetoacetyl-CoA + NADPH + H+ (R01976, EC 1.1.1.157). Catalysed by 3-hydroxybutyryl-CoA dehydrogenase: TUM18999_32780, TUM18999_33610, TUM18999_48230.
* 4-Methylcatechol <=> 3-Methyl-cis,cis-hexadienedioate. 4-Methylcatechol + Oxygen <=> 3-Methyl-cis,cis-hexadienedioate (R05299, EC 1.13.11.1). Catalysed by catechol 1,2-dioxygenase: catA.
* 3-Methyl-cis,cis-hexadienedioate <=> 3-Methylmuconolactone (R09229, EC 5.5.1.1). Catalysed by muconate cycloisomerase: catB.
* L-Glutamate <=> L-Glutamine. 2 L-Glutamate + NADP+ <=> L-Glutamine + 2-Oxoglutarate + NADPH + H+ (R00114, EC 1.4.1.13). Catalysed by glutamate synthase (NADPH) large chain: gltB; glutamate synthase (NADPH) small chain: gltD.
* L-Glutamate <=> 2-Oxoglutarate. L-Glutamate + NAD+ + H2O <=> 2-Oxoglutarate + Ammonia + NADH + H+ (R00243, EC 1.4.1.2). Catalysed by glutamate dehydrogenase: gdhB (TUM18999_17560).
* 2-Oxoglutarate <=> Succinyl-CoA. 2-Oxoglutarate + CoA + NAD+ <=> Succinyl-CoA + CO2 + NADH + H+ (R08549, EC 1.2.1.105). Catalysed by 2-oxoglutarate dehydrogenase E1 component: sucA (TUM18999_22450); dihydrolipoyl dehydrogenase: lpdG, lpd3; 2-oxoglutarate dehydrogenase E2 component (dihydrolipoamide succinyltransferase): sucB (TUM18999_22460).
* 4-Aminobutanoate <=> Succinate semialdehyde. 4-Aminobutanoate + 2-Oxoglutarate <=> Succinate semialdehyde + L-Glutamate (R01648, EC 2.6.1.19). Catalysed by 5-aminovalerate/4-aminobutyrate aminotransferase: davT.
* L-Glutamate <=> L-Glutamyl-tRNA(Glu). tRNA(Glu) + L-Glutamate + ATP <=> L-Glutamyl-tRNA(Glu) + Diphosphate + AMP (R05578, EC 6.1.1.17). Catalysed by glutamyl-tRNA synthetase: gltX (TUM18999_16900).
* L-Glutamyl-tRNA(Glu) <=> (S)-4-Amino-5-oxopentanoate. L-Glutamyl-tRNA(Glu) + NADPH + H+ <=> (S)-4-Amino-5-oxopentanoate + tRNA(Glu) + NADP+ (R04109, EC 1.2.1.70). Catalysed by glutamyl-tRNA reductase: hemA (TUM18999_51520).
* (S)-4-Amino-5-oxopentanoate <=> 5-Aminolevulinate. 5-Aminolevulinate <=> (S)-4-Amino-5-oxopentanoate (R02272, EC 5.4.3.8). Catalysed by glutamate-1-semialdehyde 2,1-aminomutase: hemL (TUM18999_09880), TUM18999_60870.
* 5-Aminolevulinate <=> Porphobilinogen. 2 5-Aminolevulinate <=> Porphobilinogen + 2 H2O (R00036, EC 4.2.1.24). Catalysed by porphobilinogen synthase: TUM18999_03720.
* Porphobilinogen <=> Hydroxymethylbilane. 4 Porphobilinogen + H2O <=> Hydroxymethylbilane + 4 Ammonia (R00084, EC 2.5.1.61). Catalysed by hydroxymethylbilane synthase: hemC (TUM18999_03480).
* Hydroxymethylbilane <=> Uroporphyrinogen III. Hydroxymethylbilane <=> Uroporphyrinogen III + H2O (R03165, EC 4.2.1.75). Catalysed by uroporphyrinogen-III synthase: hemD (TUM18999_03490).
* Uroporphyrinogen III <=> Precorrin 2. 2 S-Adenosyl-L-methionine + Uroporphyrinogen III <=> 2 S-Adenosyl-L-homocysteine + Precorrin 2 (R03194, EC 2.1.1.107). Catalysed by uroporphyrin-III C-methyltransferase / precorrin-2 dehydrogenase / sirohydrochlorin ferrochelatase: cysG (TUM18999_26420); uroporphyrin-III C-methyltransferase: TUM18999_19830; uroporphyrin-III C-methyltransferase: TUM18999_03500.
* Precorrin 2 <=> Sirohydrochlorin. Precorrin 2 + NAD+ <=> Sirohydrochlorin + NADH + H+ (R03947, EC 1.3.1.76). Catalysed by uroporphyrin-III C-methyltransferase / precorrin-2 dehydrogenase / sirohydrochlorin ferrochelatase: cysG.
* Isocitrate <=> Glyoxylate. Isocitrate <=> Succinate + Glyoxylate (R00479, EC 4.1.3.1). Catalysed by isocitrate/methylisocitrate lyase: TUM18999_26200.
* 3-Phospho-D-glycerate <=> 3-Phosphonooxypyruvate. 3-Phospho-D-glycerate + NAD+ <=> 3-Phosphonooxypyruvate + NADH + H+ (R01513, EC 1.1.1.95). Catalysed by D-3-phosphoglycerate dehydrogenase / 2-oxoglutarate reductase: serA (TUM18999_04590).
* D-Glyceraldehyde 3-phosphate <=> 3-Phospho-D-glycerate. D-Glyceraldehyde 3-phosphate + NADP+ + H2O <=> 3-Phospho-D-glycerate + NADPH + H+ (R01058, EC 1.2.1.9). Catalysed by glyceraldehyde-3-phosphate dehydrogenase (NADP+): TUM18999_26820.
* D-Ribose 5-phosphate <=> 5-Phospho-alpha-D-ribose 1-diphosphate. ATP + D-Ribose 5-phosphate <=> AMP + 5-Phospho-alpha-D-ribose 1-diphosphate (R01049, EC 2.7.6.1). Catalysed by ribose-phosphate pyrophosphokinase: prs (TUM18999_51560).
* N6-Hydroxy-L-lysine <=> N6-Acetyl-N6-hydroxy-L-lysine. Acetyl-CoA + N6-Hydroxy-L-lysine <=> CoA + N6-Acetyl-N6-hydroxy-L-lysine (R03168, EC 2.3.1.102). Catalysed by acetyl CoA:N6-hydroxylysine acetyl transferase: TUM18999_27290.
* L-Serine <=> O-Acetyl-L-serine. L-Serine + Acetyl-CoA <=> O-Acetyl-L-serine + CoA (R00586, EC 2.3.1.30). Catalysed by serine O-acetyltransferase: TUM18999_25870, TUM18999_40770, cysE (TUM18999_49550).
* Hydrogen sulfide + O-Acetyl-L-serine <=> Acetate + L-Cysteine. O-Acetyl-L-serine + Hydrogen sulfide <=> L-Cysteine + Acetate (R00897, EC 2.5.1.47). Catalysed by cysteine synthase: TUM18999_14970, cysK (TUM18999_40630), TUM18999_40780.
* L-Serine <=> 5,10-Methylenetetrahydromethanopterin. L-Serine + 5,6,7,8-Tetrahydromethanopterin <=> 5,10-Methylenetetrahydromethanopterin + Glycine + H2O (R09099, EC 2.1.2.1). Catalysed by glycine hydroxymethyltransferase: glyA1_1, glyA2, glyA1_2.
* 2-Phospho-D-glycerate <=> 3-Phospho-D-glycerate (R01518, EC 5.4.2.12). Catalysed by 2,3-bisphosphoglycerate-independent phosphoglycerate mutase: gpmI (TUM18999_56950).
* alpha-D-Glucose 6-phosphate <=> beta-D-Fructose 6-phosphate (R02740, EC 5.3.1.9). Catalysed by glucose-6-phosphate isomerase: pgi.
* Toluate <=> cis-1,2-Dihydroxy-4-methylcyclohexa-3,5-diene-1-carboxylate. Toluate + Oxygen + NADPH + H+ <=> cis-1,2-Dihydroxy-4-methylcyclohexa-3,5-diene-1-carboxylate + NADP+ (R05291, EC 1.14.12.-). Catalysed by benzoate/toluate 1,2-dioxygenase subunit alpha: xylX; benzoate/toluate 1,2-dioxygenase subunit beta: xylY; benzoate/toluate 1,2-dioxygenase reductase component: xylZ.
* cis-1,2-Dihydroxy-4-methylcyclohexa-3,5-diene-1-carboxylate <=> 4-Methylcatechol. cis-1,2-Dihydroxy-4-methylcyclohexa-3,5-diene-1-carboxylate + NADP+ <=> 4-Methylcatechol + CO2 + NADPH + H+ (R05293, EC 1.3.1.67). Catalysed by dihydroxycyclohexadiene carboxylate dehydrogenase: xylL.
* Homogentisate <=> 4-Maleylacetoacetate. Homogentisate + Oxygen <=> 4-Maleylacetoacetate (R02519, EC 1.13.11.5). Catalysed by homogentisate 1,2-dioxygenase: hmgA (TUM18999_36980).
* 4-Maleylacetoacetate <=> 4-Fumarylacetoacetate (R03181, EC 5.2.1.2). Catalysed by maleylacetoacetate isomerase: maiA (TUM18999_36950).
* 4-Hydroxybenzoate <=> Phenol. 4-Hydroxybenzoate <=> Phenol + CO2 (R01238, EC 4.1.1.61). Catalysed by flavin prenyltransferase: ubiX_1 (TUM18999_09460), ubiX_2 (TUM18999_10670).
* 3,4-Dihydroxybenzoate <=> 3-Carboxy-cis,cis-muconate. 3,4-Dihydroxybenzoate + Oxygen <=> 3-Carboxy-cis,cis-muconate (R01631, EC 1.13.11.3). Catalysed by protocatechuate 3,4-dioxygenase, alpha subunit: pcaG (TUM18999_29670); protocatechuate 3,4-dioxygenase, beta subunit: TUM18999_29660.
* 4-Hydroxybenzoate <=> 3,4-Dihydroxybenzoate. 4-Hydroxybenzoate + Oxygen + NADPH + H+ <=> 3,4-Dihydroxybenzoate + NADP+ + H2O (R01298, EC 1.14.13.2). Catalysed by p-hydroxybenzoate 3-monooxygenase: pobA (TUM18999_24630).
* 4-Hydroxybenzoate <=> 4-Hydroxybenzoyl-CoA. 4-Hydroxybenzoyl-CoA + H2O <=> 4-Hydroxybenzoate + CoA (R01301, EC 3.1.2.23). Catalysed by 4-hydroxybenzoyl-CoA thioesterase: TUM18999_45160.
* Benzoate <=> (1R,6S)-1,6-Dihydroxycyclohexa-2,4-diene-1-carboxylate. Benzoate + NADPH + H+ + Oxygen <=> (1R,6S)-1,6-Dihydroxycyclohexa-2,4-diene-1-carboxylate + NADP+ (R05622, EC 1.14.12.10). Catalysed by benzoate/toluate 1,2-dioxygenase subunit alpha: xylX; benzoate/toluate 1,2-dioxygenase subunit beta: xylY; benzoate/toluate 1,2-dioxygenase reductase component: xylZ.
* Methylamine <=> Formaldehyde. Methylamine + H2O + 2 Amicyanin <=> Formaldehyde + Ammonia + 2 Reduced amicyanin + 2 H+ (R00606, EC 1.4.9.1). Catalysed by quinohemoprotein amine dehydrogenase: TUM18999_24310; methylamine dehydrogenase light chain: TUM18999_33000; methylamine dehydrogenase heavy chain: TUM18999_32970.
* Formaldehyde <=> Formate. Formaldehyde + NAD+ + H2O <=> Formate + NADH + H+ (R00604, EC 1.2.1.46). Catalysed by glutathione-independent formaldehyde dehydrogenase: TUM18999_06470, TUM18999_41440.
* S-(Hydroxymethyl)glutathione <=> S-Formylglutathione. S-(Hydroxymethyl)glutathione + NAD+ <=> S-Formylglutathione + NADH + H+ (R06983, EC 1.1.1.284). Catalysed by S-(hydroxymethyl)glutathione dehydrogenase / alcohol dehydrogenase: adhC (TUM18999_46030).
* S-Formylglutathione <=> Formate. S-Formylglutathione + H2O <=> Formate + Glutathione (R00527, EC 3.1.2.12). Catalysed by S-formylglutathione hydrolase: TUM18999_46020.
* L-Aspartate 4-semialdehyde <=> (2S,4S)-4-Hydroxy-2,3,4,5-tetrahydrodipicolinate. L-Aspartate 4-semialdehyde + Pyruvate <=> (2S,4S)-4-Hydroxy-2,3,4,5-tetrahydrodipicolinate + H2O (R10147, EC 4.3.3.7). Catalysed by 4-hydroxy-tetrahydrodipicolinate synthase: dapA_2 (TUM18999_41030), dapA_3 (TUM18999_45000).
* 2-Oxohept-3-enedioate <=> 2,4-Dihydroxyhept-2-enedioate. 2-Oxohept-3-enedioate + H2O <=> 2,4-Dihydroxyhept-2-enedioate (R04132, EC 4.2.1.-). Catalysed by 2-oxo-hept-3-ene-1,7-dioate hydratase: hpcG (TUM18999_28790).
* 3-Hydroxypimeloyl-CoA <=> 3-Oxopimeloyl-CoA. 3-Hydroxypimeloyl-CoA + NAD+ <=> 3-Oxopimeloyl-CoA + NADH + H+ (R05305, EC 1.1.1.35). Catalysed by 3-hydroxyacyl-CoA dehydrogenase / enoyl-CoA hydratase / 3-hydroxybutyryl-CoA epimerase: TUM18999_23600; 3-hydroxyacyl-CoA dehydrogenase / enoyl-CoA hydratase / 3-hydroxybutyryl-CoA epimerase / enoyl-CoA isomerase: fadB.
* 3-Oxopimeloyl-CoA <=> Glutaryl-CoA. 3-Oxopimeloyl-CoA + CoA <=> Glutaryl-CoA + Acetyl-CoA (R05586, EC 2.3.1.16). Catalysed by acetyl-CoA acyltransferase: fadA, TUM18999_38270, TUM18999_42930.
* Xanthine <=> Urate. Xanthine + NAD+ + H2O <=> Urate + NADH + H+ (R02103, EC 1.17.1.4). Catalysed by xanthine dehydrogenase YagR molybdenum-binding subunit: TUM18999_11000; xanthine dehydrogenase YagS FAD-binding subunit: TUM18999_10990; xanthine dehydrogenase small subunit: xdhA (TUM18999_38460); xanthine dehydrogenase large subunit: xdhB (TUM18999_38470); xanthine dehydrogenase YagT iron-sulfur-binding subunit: TUM18999_10980.
* 5-Hydroxyisourate <=> 5-Hydroxy-2-oxo-4-ureido-2,5-dihydro-1H-imidazole-5-carboxylate. 5-Hydroxyisourate + H2O <=> 5-Hydroxy-2-oxo-4-ureido-2,5-dihydro-1H-imidazole-5-carboxylate (R06601, EC 3.5.2.17). Catalysed by 5-hydroxyisourate hydrolase: TUM18999_36920, TUM18999_38580.
* (S)-Allantoin <=> Allantoate. (S)-Allantoin + H2O <=> Allantoate (R02425, EC 3.5.2.5). Catalysed by allantoinase: TUM18999_38590.
* Allantoate <=> (S)-Ureidoglycolate + Urea. Allantoate + H2O <=> (S)-Ureidoglycolate + Urea (R02422, EC 3.5.3.4). Catalysed by allantoicase: alc (TUM18999_38610).
* Urea <=> HCO3- + Ammonia. Urea + 2 H2O <=> HCO3- + 2 Ammonia (R13420, EC 3.5.1.5). Catalysed by urease subunit alpha: ureC2 (TUM18999_54300); urease subunit beta: ureB (TUM18999_54290); urease subunit gamma: ureA (TUM18999_54270).
* Ammonia <=> L-Glutamine. ATP + L-Glutamate + Ammonia <=> ADP + Orthophosphate + L-Glutamine (R00253, EC 6.3.1.2). Catalysed by glutamine synthetase: TUM18999_04180, spuB (TUM18999_04200), TUM18999_07170, TUM18999_39690, TUM18999_48350, glnA (TUM18999_56830), TUM18999_60880.
* (S)-Ureidoglycine <=> (S)-Ureidoglycolate. (S)-Ureidoglycine + H2O <=> (S)-Ureidoglycolate + Ammonia (R05554, EC 3.5.3.26). Catalysed by (S)-ureidoglycine aminohydrolase: TUM18999_43370.
* Acrylic acid <=> Propenoyl-CoA. Acetyl-CoA + Acrylic acid <=> Acetate + Propenoyl-CoA (R05509, EC 2.8.3.12). Catalysed by glutaconate CoA-transferase, subunit A: TUM18999_29790; glutaconate CoA-transferase, subunit B: TUM18999_29800.
* Acrylic acid <=> Acrylamide. Acrylic acid + Ammonia <=> Acrylamide + H2O (R05551, EC 3.5.1.4). Catalysed by amidase: TUM18999_03850, amiE (TUM18999_08940), gatA_2 (TUM18999_33770), TUM18999_36140, TUM18999_48450.
* 3'-Phosphoadenylyl sulfate <=> Adenylyl sulfate. 3'-Phosphoadenylyl sulfate + H2O <=> Adenylyl sulfate + Orthophosphate (R00508, EC 3.1.3.7). Catalysed by 3'(2'), 5'-bisphosphate nucleotidase: cysQ (TUM18999_57970).
* O-Succinyl-L-homoserine + Hydrogen sulfide <=> L-Homocysteine + Succinate (R01288, EC 2.5.1.48, 2.5.1.-). Catalysed by cystathionine gamma-synthase: mdeA (TUM18999_59000); O-succinylhomoserine sulfhydrylase: metZ (TUM18999_17170).
* Methanethiol <=> Dimethyl sulfide. S-Adenosyl-L-methionine + Methanethiol <=> S-Adenosyl-L-homocysteine + Dimethyl sulfide (R11546, EC 2.1.1.334). Catalysed by methanethiol S-methyltransferase: TUM18999_22770.
* Thiosulfate <=> Sulfite. Thiosulfate + Cyanide ion <=> Sulfite + Thiocyanate (R01931, EC 2.8.1.1). Catalysed by thiosulfate/3-mercaptopyruvate sulfurtransferase: TUM18999_28070, sseA (TUM18999_41070), rhdA (TUM18999_55100); thiosulfate sulfurtransferase: glpE (TUM18999_07470); thiosulfate sulfurtransferase: TUM18999_23560.
